AGORA2 Enterococcus casseliflavus EC20: Flavonoid, isoflavonoid, and polyphenol metabolism
Organism: Enterococcus casseliflavus EC20
20 reactions and 18 genes.

1. S-Adenosyl-L-methionine:zymosterol C-methyltransferase (AMZMT)
   S-Adenosyl-L-methionine + zymosterol ⇌ S-Adenosyl-L-homocysteine + Fecosterol + proton  (cytosol)
   Genes: ECBG_RS0105935 or WP_010749378.1

2. S-Adenosyl-L-methionine: Cycloartenol Methyltransferase (CARTNLMT)
   S-Adenosyl-L-methionine + Cycloartenol ⇌ 24-Methylenecycloartanol + S-Adenosyl-L-homocysteine + proton  (cytosol)
   Genes: WP_010749378.1 or ECBG_RS0105935

3. Deoxylimonate A-ring-lactonohydrolase (DOLH)
   Deoxylimonate + Water ⇌ Deoxylimononic acid D-ring-lactone + proton  (cytosol)
   Genes: ECBG_RS0108900

4. hydroxycinnamoyl-CoA:anthocyanidin 3,5-diglucoside 5-O-glucoside-6-O-hydroxycinnamoyltransferase (HCCOAHCLT)
   Caffeoyl-CoA + Pelargonidin 3,5-di-beta-D-glucoside ⇌ Coenzyme A + proton + Pelargonidin 3-glucoside 5-caffeoylglucoside  (cytosol)
   Genes: ECBG_RS0111475

5. hydroxycinnamoyl-CoA:anthocyanidin 3,5-diglucoside 5-O-glucoside-6-O-hydroxycinnamoyltransferase (HCCOAHCMLT)
   Caffeoyl-CoA + Delphinidin 3,5-diglucoside ⇌ Coenzyme A + Delphinidin 3-glucoside 5-caffoyl-glucoside + proton  (cytosol)
   Genes: ECBG_RS0111475

6. hydroxycinnamoyl-CoA:anthocyanidin 3,5-diglucoside 5-O-glucoside-6-O-hydroxycinnamoyltransferase (HCCOAHCT)
   4-coumaroyl-CoA(4-) + Pelargonidin 3,5-di-beta-D-glucoside ⇌ Pelargonidin 3-O-beta-D-glucoside 5-O-(6-coumaroyl-beta-D-glucoside) + Coenzyme A  (cytosol)
   Genes: ECBG_RS0111475

7. hydroxycinnamoyl-CoA:anthocyanidin 3,5-diglucoside 5-O-glucoside-6-O-hydroxycinnamoyltransferase (HCLCOAHCT)
   4-coumaroyl-CoA(4-) + Delphinidin 3,5-diglucoside ⇌ Delphinidin 3-O-beta-D-glucoside 5-O-(6-coumaroyl-beta-D-glucoside) + Coenzyme A  (cytosol)
   Genes: ECBG_RS0111475

8. hydroxycinnamoyl-CoA:anthocyanidin 3,5-diglucoside 5-O-glucoside-6-O-hydroxycinnamoyltransferase (HCMLCOAHCLT)
   Caffeoyl-CoA + Cyanin ⇌ Cyanidin 3-glucoside 5-caffeoylglucoside + Coenzyme A + proton  (cytosol)
   Genes: ECBG_RS0111475

9. hydroxycinnamoyl-CoA:anthocyanidin 3,5-diglucoside 5-O-glucoside-6-O-hydroxycinnamoyltransferase (HCMLCOAHCT)
   4-coumaroyl-CoA(4-) + Cyanin ⇌ Cyanidin 3-O-beta-D-glucoside 5-O-(6-coumaroyl-beta-D-glucoside) + Coenzyme A  (cytosol)
   Genes: ECBG_RS0111475

10. 4-Methylumbelliferyl-acetate acylhydrolase (MBFRLAAH)
   4-Methylumbelliferyl acetate + Water ⇌ Acetate + proton + Hymecromone  (cytosol)
   Genes: WP_015510285.1

11. 4-Methylcatechol:oxygen 2,3-oxidoreductase(decyclizing) (MCOR)
   4-Methylcatechol + O2 ⇌ 2-Hydroxy-5-methyl-cis,cis-muconic semialdehyde + proton  (cytosol)
   Genes: ECBG_RS0103265 or WP_015509661.1

12. 3-Methylcatechol:oxygen 2,3-oxidoreductase(decyclizing) (MCTCLOR)
   3-Methylcatechol + O2 ⇌ 2-Hydroxy-6-oxo-hept-2,4-dienoate + proton  (cytosol)
   Genes: ECBG_RS0103265 or WP_015509661.1

13. (R)-mandelate:NAD+ 2-oxidoreductase (MNDLTOR)
   Nicotinamide adenine dinucleotide + (R)-Mandelate ⇌ Benzoylformate + proton + Nicotinamide adenine dinucleotide - reduced  (cytosol)
   Genes: WP_015510328.1 or ECBG_RS0108860

14. (R)-(+)-Citronellal:NAD+ Oxidoreductase (RCTRNLOR)
   Water + Nicotinamide adenine dinucleotide + (R)-(+)-Citronellal ⇌ Citronellate + 2 proton + Nicotinamide adenine dinucleotide - reduced  (cytosol)
   Genes: WP_015510328.1 or ECBG_RS0108860

15. (S)-(-)-Citronellal:NAD+ Oxidoreductase (SCTRNLOR)
   Water + Nicotinamide adenine dinucleotide + (S)-3,7-Dimethyloct-6-enal ⇌ Citronellate + 2 proton + Nicotinamide adenine dinucleotide - reduced  (cytosol)
   Genes: WP_015510328.1 or ECBG_RS0108860

16. thiomorpholine-3-carboxylate:NADP+ 5,6-oxidoreductase (TMCOR)
   Nicotinamide adenine dinucleotide phosphate + Thiomorpholine 3-carboxylate ⇌ 3,4-Dehydrothiomorpholine-3-carboxylate + proton + Nicotinamide adenine dinucleotide phosphate - reduced  (cytosol)
   Genes: P0G38_RS16800 or WP_005228916.1 or WP_005225450.1 or WP_015509263.1

17. thiomorpholine-3-carboxylate:NAD+ 5,6-oxidoreductase (TMRPNCOR)
   Nicotinamide adenine dinucleotide + Thiomorpholine 3-carboxylate ⇌ 3,4-Dehydrothiomorpholine-3-carboxylate + proton + Nicotinamide adenine dinucleotide - reduced  (cytosol)
   Genes: WP_005225450.1 or P0G38_RS16800 or WP_005228916.1 or WP_015509263.1

18. 3-Vinylcatechol 1,2-dioxygenase (VCDO)
   3-Vinylcatechol + O2 ⇌ 2-Hydroxy-6-oxoocta-2,4,7-trienoate + proton  (cytosol)
   Genes: WP_015509661.1 or ECBG_RS0103265

19. violaxanthin-neoxanthin isomerase (epoxide-opening) (VXNTHNNI)
   Violaxanthin ⇌ Neoxanthin  (cytosol)
   Genes: P0G38_RS06590 or WP_015509842.1 or ECBG_RS0104630 or ECBG_RS0112950 or WP_015509852.1

20. violaxanthin-neoxanthin isomerase (epoxide-opening) (VXTHNNXI)
   9-cis-Neoxanthin ⇌ 9-cis-Violaxanthin  (cytosol)
   Genes: WP_015509852.1 or ECBG_RS0112950 or WP_015509842.1 or P0G38_RS06590 or ECBG_RS0104630